cyclopropane fatty acid (CFA) biosynthesis in an organism or community that the file does not name
Subsystem of filtered-Reactions.tbl (DriesClose/Validation-PaRMMoSaHN), a genome-scale metabolic model of an organism or community that the file does not name. It holds 5 reactions and 1 gene.

- S-Adenosyl-L-methionine + Phospholipid olefinic fatty acid => H+ + S-Adenosyl-homocysteine + Phospholipid cyclopropane fatty acid in the cytosol. S-Adenosyl-L-methionine:unsaturated-phospholipid methyltransferase (cyclizing) (EC 2.1.1.79), encoded by NOEMGP_10970. KEGG R03411; MetaNetX MNXR108154.
- 2 S-Adenosyl-L-methionine + phosphatidylethanolamine dihexadec-9enoyl => 3 H+ + 2 S-Adenosyl-homocysteine + cyclopropane phosphatidylethanolamine dihexadec-9,10-cyclo-anoyl in the cytosol. cyclopropane fatty acid synthase (Phosphatidylethanolamine, n-C16:0) (EC 2.1.1.79), encoded by NOEMGP_10970.
- 2 S-Adenosyl-L-methionine + Phosphatidylglycerol dihexadec-9-enoyl => 2 H+ + 2 S-Adenosyl-homocysteine + cyclopropane phosphatidylglycerol dihexadec-9,10-cyclo-anoyl in the cytosol. cyclopropane fatty acid synthase (Phosphatidylglycerol, n-C16:0) (EC 2.1.1.79), encoded by NOEMGP_10970.
- 2 S-Adenosyl-L-methionine + phosphatidylethanolamine dioctadec-11-enoyl => 3 H+ + 2 S-Adenosyl-homocysteine + cyclopropane phosphatidylethanolamine dioctadec-11,12-cyclo-anoyl in the cytosol. cyclopropane fatty acid synthase (Phosphatidylethanolamine, n-C18:0) (EC 2.1.1.79), encoded by NOEMGP_10970.
- 2 S-Adenosyl-L-methionine + Phosphatidylglycerol dioctadec-11-enoyl => 2 H+ + 2 S-Adenosyl-homocysteine + cyclopropane phosphatidylglycerol dioctadec-11,12-cyclo-anoyl in the cytosol. cyclopropane fatty acid synthase (Phosphatidylglycerol, n-C18:0) (EC 2.1.1.79), encoded by NOEMGP_10970.